Entner-Doudoroff pathway II (non-phosphorylative) in an organism or community that the file does not name
Subsystem of output_pathwaytools_HS (PaulineGHG/aucomana), a genome-scale metabolic model of an organism or community that the file does not name. It holds 4 reactions and 5 genes.

- D-glycerate + ATP -> H+ + 2-phospho-D-glycerate + ADP in the cytosol. glycerate kinase, encoded by (EcHS_A0587) or (EcHS_A3313).
- 2-phospho-D-glycerate <-> H2O + phosphoenolpyruvate in the cytosol. phosphopyruvate hydratase, encoded by EcHS_A2923.
- H+ + phosphoenolpyruvate + ADP -> pyruvate + ATP in the cytosol. pyruvate kinase I, encoded by (EcHS_A1947) or (EcHS_A1757).
- D-glucono-1,5-lactone + H2O -> H+ + D-gluconate in the cytosol. D-Glucono-1,5-lactone lactonohydrolase, no gene assigned.